# Cardiolipin Biosynthesis CL(20:4(5Z,8Z,11Z,14Z)/16:1(9Z)/22:6(4Z,7Z,10Z,13Z,16Z,19Z)/20:4(5Z,8Z,11Z,14Z)) (SMP0095085, PW096106)

Organism: Rattus norvegicus
Category: Metabolic

## Reactions and transport
1. NADH + Dihydroxyacetone phosphate + Hydrogen Ion => NAD + Glycerol 3-phosphate; catalyst: Glycerol-3-phosphate dehydrogenase [NAD(+)], cytoplasmic (Gpd1l)
2. Arachidonyl-CoA + Glycerol 3-phosphate => Coenzyme A + LPA(20:4(5Z,8Z,11Z,14Z)/0:0); catalyst: Glycerol-3-phosphate acyltransferase 2, mitochondrial (Gpat2)
3. LPA(20:4(5Z,8Z,11Z,14Z)/0:0) + Palmitoleyl-CoA => Coenzyme A + PA(20:4(5Z,8Z,11Z,14Z)/16:1(9Z)); catalyst: 1-acylglycerol-3-phosphate O-acyltransferase 1
4. Transport: PA(20:4(5Z,8Z,11Z,14Z)/16:1(9Z)) [Mitochondrial Outer Membrane] => PA(20:4(5Z,8Z,11Z,14Z)/16:1(9Z)) [Mitochondrial Inner Membrane]
5. Cytidine triphosphate + PA(20:4(5Z,8Z,11Z,14Z)/16:1(9Z)) => Pyrophosphate + CDP-DG(20:4(5Z,8Z,11Z,14Z)/16:1(9Z)); catalyst: Phosphatidate cytidylyltransferase (Cds2); EC 2.7.7.41
6. Glycerol 3-phosphate + CDP-DG(20:4(5Z,8Z,11Z,14Z)/16:1(9Z)) => Cytidine monophosphate + PGP(20:4(5Z,8Z,11Z,14Z)/16:1(9Z)); catalyst: CDP-diacylglycerol--glycerol-3-phosphate 3-phosphatidyltransferase (Pgs1); EC 2.7.8.5
7. Water + PGP(20:4(5Z,8Z,11Z,14Z)/16:1(9Z)) => PG(20:4(5Z,8Z,11Z,14Z)/16:1(9Z)) + Phosphate; catalyst: Phosphatidylglycerophosphatase and protein-tyrosine phosphatase 1 (Ptpmt1)
8. CDP-DG(22:6(4Z,7Z,10Z,13Z,16Z,19Z)/20:4(5Z,8Z,11Z,14Z)) + PG(20:4(5Z,8Z,11Z,14Z)/16:1(9Z)) => Cytidine monophosphate + CL(20:4(5Z,8Z,11Z,14Z)/16:1(9Z)/22:6(4Z,7Z,10Z,13Z,16Z,19Z)/20:4(5Z,8Z,11Z,14Z)); catalyst: Cardiolipin synthase (CMP-forming) (Crls1)

## Linked pathways
Glycolysis via Dihydroxyacetone phosphate

## Proteins
Phosphatidate cytidylyltransferase (Cds2, G3V8W2); Phosphatidylglycerophosphatase and protein-tyrosine phosphatase 1 (Ptpmt1, G3V7B6); CDP-diacylglycerol--glycerol-3-phosphate 3-phosphatidyltransferase (Pgs1, D4A5W8); Cardiolipin synthase (CMP-forming) (Crls1, Q5U2V5); Glycerol-3-phosphate dehydrogenase [NAD(+)] (Gpd1l, D3ZAP9); Glycerol-3-phosphate acyltransferase 2, mitochondrial (Gpat2, D3ZI76); 1-acylglycerol-3-phosphate O-acyltransferase 1

## Metabolites
Arachidonyl-CoA; CDP-DG(20:4(5Z,8Z,11Z,14Z)/16:1(9Z)); CDP-DG(22:6(4Z,7Z,10Z,13Z,16Z,19Z)/20:4(5Z,8Z,11Z,14Z)); CL(20:4(5Z,8Z,11Z,14Z)/16:1(9Z)/22:6(4Z,7Z,10Z,13Z,16Z,19Z)/20:4(5Z,8Z,11Z,14Z)); Coenzyme A; Cytidine monophosphate; Cytidine triphosphate; Dihydroxyacetone phosphate; Glycerol 3-phosphate; Hydrogen Ion; LPA(20:4(5Z,8Z,11Z,14Z)/0:0); NAD; NADH; PA(20:4(5Z,8Z,11Z,14Z)/16:1(9Z)); PG(20:4(5Z,8Z,11Z,14Z)/16:1(9Z)); PGP(20:4(5Z,8Z,11Z,14Z)/16:1(9Z)); Palmitoleyl-CoA; Phosphate; Pyrophosphate; Water

## Description
Cardiolipin (CL) is an important component of the inner mitochondrial membrane where it constitutes about 20% of the total lipid composition. It is essential for the optimal function of numerous enzymes that are involved in mitochondrial energy metabolism (Wikipedia). Cardiolipin biosynthesis occurs mainly in the mitochondria, but there also exists an alternative synthesis route for CDP-diacylglycerol that takes place in the endoplasmic reticulum. This second route may supplement this pathway. All membrane-localized enzymes are coloured dark green in the image. First, dihydroxyacetone phosphate (or glycerone phosphate) from glycolysis is used by the cytosolic enzyme glycerol-3-phosphate dehydrogenase [NAD(+)] to synthesize sn-glycerol 3-phosphate. Second, the mitochondrial outer membrane enzyme glycerol-3-phosphate acyltransferase esterifies an acyl-group to the sn-1 position of sn-glycerol 3-phosphate to form 1-acyl-sn-glycerol 3-phosphate (lysophosphatidic acid or LPA). Third, the enzyme 1-acyl-sn-glycerol-3-phosphate acyltransferase converts LPA into phosphatidic acid (PA or 1,2-diacyl-sn-glycerol 3-phosphate) by esterifying an acyl-group to the sn-2 position of the glycerol backbone. PA is then transferred to the inner mitochondrial membrane to continue cardiolipin synthesis. Fourth, magnesium-dependent phosphatidate cytidylyltransferase catalyzes the conversion of PA into CDP-diacylglycerol. Fifth, CDP-diacylglycerol--glycerol-3-phosphate 3-phosphatidyltransferase synthesizes phosphatidylglycerophosphate (PGP). Sixth, phosphatidylglycerophosphatase and protein-tyrosine phosphatase dephosphorylates PGP to form phosphatidylglycerol (PG). Last, cardiolipin synthase catalyzes the synthesis of cardiolipin by transferring a phosphatidyl group from a second CDP-diacylglycerol to PG. It requires a divalent metal cation cofactor.